Citric Acid Cycle in Bacteroides sp.
Subsystem of Bacteroides sp. 4_3_47FAA (cgj-tang/MAMBO_MCMC_run), a genome-scale metabolic model of Bacteroides sp.. It holds 13 reactions and 13 genes.
The model file names no subsystems; reactions are grouped by the subsystem or pathway that their identifiers have in BiGG, VMH, KEGG or MetaCyc, so a group may be only a fragment of its pathway.

reaction | equation | compartment | EC | gene rule | PMID
aconitase | Citrate <-> Isocitrate | cytosol | 4.2.1.3 | 457394.3.peg.2076 | -
aconitase (half-reaction B, Isocitrate hydro-lyase) | cis-Aconitate + Water <-> Isocitrate | cytosol | 4.2.1.3 | 0000000.0.peg.2076 | -
isocitrate dehydrogenase (NADP) | Isocitrate + Nicotinamide adenine dinucleotide phosphate -> 2-Oxoglutarate + carbon dioxide + Nicotinamide adenine dinucleotide phosphate - reduced | cytosol | 1.1.1.42 | 457394.3.peg.2075 | -
aconitase (half-reaction A, Citrate hydro-lyase) | Citrate <-> cis-Aconitate + Water | cytosol | 4.2.1.3 | 0000000.0.peg.2076 | -
Oxaloacetate synthase, reversible | Citrate + Coenzyme A + proton <-> Acetyl-CoA + Water + Oxaloacetate | cytosol | 2.3.3.1, 2.3.3.3, 4.1.3.7 | 457394.3.peg.2074 | -
malate dehydrogenase | (S)-malate(2-) + Nicotinamide adenine dinucleotide <-> proton + Nicotinamide adenine dinucleotide - reduced + Oxaloacetate | cytosol | 1.1.1.37 | 457394.3.peg.1633 or 457394.3.peg.3766 | -
phosphoenolpyruvate carboxykinase | ATP + Oxaloacetate <-> ADP + carbon dioxide + Phosphoenolpyruvate | cytosol | 4.1.1.49 | 457394.3.peg.218 | -
fumarate reductase | Fumarate + Menaquinol 8 -> Menaquinone 8 + Succinate | cytosol | 1.3.99.1 | 0000000.0.peg.506 and 0000000.0.peg.507 | -
succinate dehydrogenase (irreversible) (menaquinone8) | Menaquinone 8 + Succinate -> Fumarate + Menaquinol 8 | cytosol | - | 457394.3.peg.506 and 457394.3.peg.507 and 457394.3.peg.508 | -
fumarate reductase | 2-Demethylmenaquinol 8 + Fumarate -> 2-Demethylmenaquinone 8 + Succinate | cytosol | 1.3.99.1 | 0000000.0.peg.506 and 0000000.0.peg.507 | -
succinate dehydrogenase | Flavin adenine dinucleotide oxidized + Succinate <-> Flavin adenine dinucleotide reduced + Fumarate | cytosol | 1.3.5.2 | 0000000.0.peg.506 and 0000000.0.peg.507 | -
fumarase | Fumarate + Water <-> (S)-malate(2-) | cytosol | 4.2.1.2 | 457394.3.peg.2182 | -
succinyl-CoA synthetase (ADP-forming) | ATP + Coenzyme A + Succinate <-> ADP + hydrogenphosphate + Succinyl-CoA | cytosol | 6.2.1.5 | - | -